Path2Models BMID000000140293: Reactions with no subsystem (part 4 of 6)
Organism: Cellvibrio japonicus (strain Ueda107)
806 reactions and 567 genes.

424. MNXR64212_i, EC 2.1.1.35
   H(+) + S-adenosyl-L-homocysteine + a tRNA containing 5-methyluridine54 <=> S-adenosyl-L-methionine + a tRNA uridine54  (intracellular)
   Genes: MetaCyc_GHIT_2178_MONOMER

425. MNXR49860_i, EC 2.8.1.-
   H(+) + S-adenosyl-L-homocysteine + 5'-deoxyadenosine + L-methionine zwitterion + an unsulfurated sulfur acceptor + 2-methylthio-N-6-isopentyl adenosine-37 tRNA <=> 2 S-adenosyl-L-methionine + N-6-isopentyl adenosine-37 tRNA + S-sulfanyl-[acceptor]  (intracellular)
   Genes: MetaCyc_GHIT_1496_MONOMER or MetaCyc_GHIT_1634_MONOMER

426. MNXR49040_i, EC 2.8.1.6
   H(+) + biotin + 2 5'-deoxyadenosine + 2 L-methionine zwitterion + an unsulfurated sulfur acceptor <=> dethiobiotin(1-) + 2 S-adenosyl-L-methionine + S-sulfanyl-[acceptor]  (intracellular)
   Genes: MetaCyc_GHIT_426_MONOMER

427. MNXR49618_i
   an L-cysteine desulfurase + S-sulfanyl-[acceptor] <=> an [L-cysteine desulfurase]-S-sulfanyl-L-cysteine + a sulfur acceptor  (intracellular)
   Genes: MetaCyc_GHIT_1464_MONOMER

428. MNXR24160_i, EC 2.8.1.7
   L-cysteine zwitterion + an L-cysteine desulfurase <=> L-alanine zwitterion + an [L-cysteine desulfurase]-S-sulfanyl-L-cysteine  (intracellular)
   Genes: MetaCyc_GHIT_1464_MONOMER

429. MNXR22265_i
   AMP + an L-cysteine desulfurase + a thiocarboxy-adenylated-[ThiS-Protein] <=> an [L-cysteine desulfurase]-S-sulfanyl-L-cysteine + a carboxy-adenylated-[ThiS sulfur-carrier protein]  (intracellular)

430. MNXR24016_i
   a ThiI sulfur-carrier protein + AMP + a thiocarboxy-adenylated-[ThiS-Protein] <=> a [ThiI sulfur-carrier protein]-S-sulfanylcysteine + a carboxy-adenylated-[ThiS sulfur-carrier protein]  (intracellular)

431. MNXR49832_i, EC 2.8.1.7
   L-cysteine zwitterion + a [ThiI sulfur-carrier protein]-L-cysteine <=> a [ThiI sulfur-carrier protein]-S-sulfanylcysteine + L-alanine zwitterion  (intracellular)
   Genes: MetaCyc_GHIT_1464_MONOMER

432. MNXR62633_i, EC 2.8.1.7
   H(+) + L-cysteine zwitterion + a sulfur acceptor <=> L-alanine zwitterion + S-sulfanyl-[acceptor]  (intracellular)
   Genes: MetaCyc_GHIT_1464_MONOMER

433. S-Adenosyl-L-methionine:unsaturated-phospholipid methyltransferase (cyclizing), EC 2.1.1.79
   H(+) + S-adenosyl-L-homocysteine + a phospholipid cyclopropane fatty acid <=> a phospholipid olefinic fatty acid + S-adenosyl-L-methionine  (intracellular)
   Genes: MetaCyc_GHIT_67_MONOMER or MetaCyc_GHIT_2139_MONOMER

434. MNXR57541_i, EC 2.1.1.221
   H(+) + S-adenosyl-L-homocysteine + N1-methylguanine9 in tRNA <=> guanine9 in tRNA + S-adenosyl-L-methionine  (intracellular)
   Genes: MetaCyc_GHIT_1430_MONOMER

435. MNXR57540_i, EC 2.1.1.228
   H(+) + S-adenosyl-L-homocysteine + N1-methylguanine37 in tRNA <=> guanine37 in tRNA + S-adenosyl-L-methionine  (intracellular)
   Genes: MetaCyc_GHIT_1430_MONOMER

436. MNXR57397_i, EC 2.1.1.187
   H(+) + N1-methylguanine745 in 23S rRNA + S-adenosyl-L-homocysteine <=> guanine745 in 23S rRNA + S-adenosyl-L-methionine  (intracellular)
   Genes: MetaCyc_GHIT_1386_MONOMER

437. MNXR49698_i, EC 2.1.1.-
   S-adenosyl-L-homocysteine + a methylated methyl acceptor <=> S-adenosyl-L-methionine + a demethylated methyl acceptor  (intracellular)

438. MNXR61903_i, EC 2.1.1.80
   S-adenosyl-L-methionine + peptidyl-glutamate <=> a protein-L-glutamate--O5-methyl-ester + S-adenosyl-L-homocysteine  (intracellular)
   Genes: MetaCyc_GHIT_1187_MONOMER or MetaCyc_GHIT_1926_MONOMER or MetaCyc_GHIT_2933_MONOMER

439. MNXR62022_i, EC 3.1.1.61
   methanol + peptidyl-glutamate <=> a protein-L-glutamate--O5-methyl-ester + H2O  (intracellular)
   Genes: MetaCyc_GHIT_73_MONOMER or MetaCyc_GHIT_2129_MONOMER or MetaCyc_GHIT_2931_MONOMER

440. MNXR5286_i, EC 2.1.1.107
   H(+) + 2 S-adenosyl-L-homocysteine + precorrin-2(7-) <=> 2 S-adenosyl-L-methionine + uroporphyrinogen III(8-)  (intracellular)
   Genes: MetaCyc_GHIT_3373_MONOMER or MetaCyc_GHIT_323_MONOMER

441. R02961, EC 2.1.1.72
   H(+) + DNA-6-Methyl-Amino-Purines + S-adenosyl-L-homocysteine <=> DNA-Adenines + S-adenosyl-L-methionine  (intracellular)
   Genes: MetaCyc_GHIT_1943_MONOMER or MetaCyc_GHIT_3629_MONOMER or MetaCyc_GHIT_3703_MONOMER

442. MNXR62085_i, EC 2.4.2.29
   H(+) + queuine + a guanine34 in tRNA <=> guanine + queuosine at position 34 of a tRNA  (intracellular)
   Genes: MetaCyc_GHIT_1451_MONOMER

443. MNXR49556_i
   an epoxyqueuosine34 in tRNA <=> queuosine at position 34 of a tRNA  (intracellular)
   Genes: MetaCyc_GHIT_3083_MONOMER

444. MNXR24137_i, EC 3.2.2.27
   uracil + an AP(apurinic or apyrimidinic) site created by glycosylic bond cleavage <=> a DNA with uracil  (intracellular)
   Genes: MetaCyc_GHIT_1067_MONOMER

445. MNXR37391_i, EC 2.7.8.13
   ditrans,octacis-undecaprenyl phosphate + UDP-N-acetylmuramoyl-L-alanyl-γ-D-glutamyl-L-lysyl-D-alanine <=> N-acetylmuramoyl-L-alanyl-γ-D-glutamyl-L-lysyl- D-alanyl-diphosphoundecaprenol + UMP(2-)  (intracellular)
   Genes: MetaCyc_GHIT_2923_MONOMER

446. MNXR62354_i, EC 2.4.1.227
   H(+) + N-acetylmuramoyl-L-alanyl-D-glutamyl-L-lysyl-D-alanine-diphosphoundecaprenyl-N-acetylglucosamine + UDP <=> N-acetylmuramoyl-L-alanyl-γ-D-glutamyl-L-lysyl- D-alanyl-diphosphoundecaprenol + UDP-N-acetyl-alpha-D-glucosamine(2-)  (intracellular)
   Genes: MetaCyc_GHIT_2920_MONOMER

447. MNXR36198_i, EC 2.7.8.13
   UDP-N-acetylmuramoyl-L-alanyl-gamma-D-glutamyl-L-lysyl-D-alanyl-D-alanine(3-) + ditrans,octacis-undecaprenyl phosphate <=> undecaprenyldiphosphonato-N-acetylmuramoyl-L-alanyl-D-gamma-glutamyl-L-lysyl-D-alanyl-D-alanine + UMP(2-)  (intracellular)
   Genes: MetaCyc_GHIT_2923_MONOMER

448. MNXR21181_i
   4 H2O + 2 a peptidoglycan dimer (mycobacteria) <=> H(+) + a peptidoglycan with L,D cross-links (mycobacteria) + 4 D-alanine zwitterion + ω, mono-trans,octa-cis-decaprenyl diphosphate  (intracellular)

449. UDP-N-acetylmuramoyl-L-alanyl-D-glutamyl-6-carboxy-L-lysyl-D-alanyl-D-alanine carboxypeptidase, EC 3.4.17.8
   D-alanine zwitterion + UDP-N-acetylmuramoyl-L-alanyl-D-glutamyl-meso-2,6-diaminoheptanedioate-D-alanine(4-) <=> UDP-N-acetylmuramoyl-L-alanyl-D-glutamyl-6-carboxy-L-lysyl-D-alanyl-D-alanine + H2O  (intracellular)
   Genes: MetaCyc_GHIT_520_MONOMER or MetaCyc_GHIT_793_MONOMER

450. MNXR62278_i, EC 3.4.16.4
   H(+) + a peptidoglycan with D,D cross-link (S. aureus) + 4 D-alanine zwitterion + Undecaprenyl diphosphate <=> 2 a peptidoglycan dimer (S. aureus) + 3 H2O  (intracellular)
   Genes: MetaCyc_GHIT_520_MONOMER or MetaCyc_GHIT_793_MONOMER

451. MNXR62347_i, EC 2.4.1.129
   H(+) + a peptidoglycan dimer (S. aureus) + Undecaprenyl diphosphate <=> 2 undecaprenyldiphospho-N-acetyl-(N-acetylglucosaminyl)muramoyl-L-alanyl-D-isoglutaminyl-(glycyl)5-L-lysyl-D-alanyl-D-alanine  (intracellular)
   Genes: MetaCyc_GHIT_411_MONOMER or MetaCyc_GHIT_659_MONOMER or MetaCyc_GHIT_1024_MONOMER or MetaCyc_GHIT_3371_MONOMER

452. MNXR62348_i, EC 3.4.16.4
   a peptidoglycan dimer (meso-diaminopimelate containing) + 2 H2O <=> a peptidoglycan with D,D cross-links (meso-diaminopimelate containing) + 2 D-alanine zwitterion + Undecaprenyl diphosphate  (intracellular)
   Genes: MetaCyc_GHIT_520_MONOMER or MetaCyc_GHIT_793_MONOMER

453. MNXR62358_i, EC 3.4.16.4
   H(+) + a peptidoglycan with D,D cross-link (E. faecium) + 4 D-alanine zwitterion + Undecaprenyl diphosphate <=> 2 a peptidoglycan dimer (E. faeciums) + 3 H2O  (intracellular)
   Genes: MetaCyc_GHIT_520_MONOMER or MetaCyc_GHIT_793_MONOMER

454. MNXR62357_i, EC 2.4.1.129
   H(+) + a peptidoglycan dimer (E. faeciums) + Undecaprenyl diphosphate <=> 2 N-acetylmuramoyl-L-alanyl-D-isoglutaminyl-N-(β-D-asparaginyl)-L-lysyl-D-alanyl-D-alanine-diphosphoundecaprenyl-N-acetylglucosamine  (intracellular)
   Genes: MetaCyc_GHIT_411_MONOMER or MetaCyc_GHIT_659_MONOMER or MetaCyc_GHIT_1024_MONOMER or MetaCyc_GHIT_3371_MONOMER

455. MNXR19851_i, EC 3.4.16.4
   D-alanine zwitterion + a N-acetylglucosamine--N-acetylmuramyl-(tetrapeptide) pyrophosphoryl-undecaprenol <=> a lipid II + H2O  (intracellular)
   Genes: MetaCyc_GHIT_520_MONOMER or MetaCyc_GHIT_793_MONOMER

456. MNXR35070_i, EC 3.4.17.14
   D-alanine zwitterion + UDP-N-acetylmuramoyl-L-alanyl-γ-D-glutamyl-L-lysyl-D-alanine <=> UDP-N-acetylmuramoyl-L-alanyl-gamma-D-glutamyl-L-lysyl-D-alanyl-D-alanine(3-) + H2O  (intracellular)
   Genes: MetaCyc_GHIT_520_MONOMER or MetaCyc_GHIT_793_MONOMER

457. MNXR26369_i, EC 6.3.2.10
   H(+) + UDP-N-acetylmuramoyl-L-alanyl-gamma-D-glutamyl-L-lysyl-D-alanyl-D-alanine(3-) + ADP + phosphate <=> ATP + D-alanyl-D-alanine + UDP-N-acetylmuramoyl-L-alanyl-D-gamma-glutamyl-L-lysine(3-)  (intracellular)
   Genes: MetaCyc_GHIT_2924_MONOMER

458. MNXR61525_i, EC 2.4.1.129
   undecaprenyldiphosphonato-N-acetyl-(N-acetylglucosaminyl)muramoyl-L-alanyl-gamma-D-glutamyl-L-lysyl-D-alanyl-D-alanine + peptidoglycan <=> peptidoglycan + Undecaprenyl diphosphate  (intracellular)
   Genes: MetaCyc_GHIT_411_MONOMER or MetaCyc_GHIT_659_MONOMER or MetaCyc_GHIT_1024_MONOMER or MetaCyc_GHIT_3371_MONOMER

459. MNXR61806_i, EC 3.4.24.32, 3.5.1.28
   H2O + peptidoglycan <=> N-acetylmuramate + a peptide  (intracellular)
   Genes: MetaCyc_GHIT_3072_MONOMER

460. MNXR61801_i, EC 3.4.23.43
   a cleaved type IV prepillin + a peptide <=> a type IV prepillin  (intracellular)
   Genes: MetaCyc_GHIT_2723_MONOMER

461. MNXR61742_i, EC 3.4.11.15, 3.4.11.20, 3.4.11.21, 3.4.11.3, 3.4.11.6, 3.4.18.1, 3.4.21.-, 3.4.21.1, 3.4.21.10, 3.4.21.100, 3.4.21.102, 3.4.21.103, 3.4.21.106, 3.4.21.107, 3.4.21.108, 3.4.21.109, 3.4.21.112, 3.4.21.117, 3.4.21.118, 3.4.21.12, 3.4.21.19, 3.4.21.2, 3.4.21.20, 3.4.21.25, 3.4.21.26, 3.4.21.3, 3.4.21.34, 3.4.21.35, 3.4.21.36, 3.4.21.37, 3.4.21.39, 3.4.21.4, 3.4.21.48, 3.4.21.49, 3.4.21.50, 3.4.21.53, 3.4.21.57, 3.4.21.59, 3.4.21.61, 3.4.21.62, 3.4.21.63, 3.4.21.64, 3.4.21.65, 3.4.21.66, 3.4.21.67, 3.4.21.70, 3.4.21.71, 3.4.21.76, 3.4.21.78, 3.4.21.79, 3.4.21.80, 3.4.21.81, 3.4.21.82, 3.4.21.90, 3.4.21.91, 3.4.21.92, 3.4.21.93, 3.4.21.94, 3.4.21.96, 3.4.21.97, 3.4.21.99, 3.4.22.1, 3.4.22.10, 3.4.22.15, 3.4.22.16, 3.4.22.2, 3.4.22.25, 3.4.22.27, 3.4.22.3, 3.4.22.30, 3.4.22.31, 3.4.22.32, 3.4.22.33, 3.4.22.34, 3.4.22.35, 3.4.22.37, 3.4.22.38, 3.4.22.39, 3.4.22.41, 3.4.22.42, 3.4.22.43, 3.4.22.44, 3.4.22.46, 3.4.22.47, 3.4.22.48, 3.4.22.50, 3.4.22.51, 3.4.22.52, 3.4.22.6, 3.4.22.67, 3.4.22.7, 3.4.22.8, 3.4.23.1, 3.4.23.12, 3.4.23.16, 3.4.23.18, 3.4.23.19, 3.4.23.2, 3.4.23.20, 3.4.23.21, 3.4.23.22, 3.4.23.23, 3.4.23.24, 3.4.23.25, 3.4.23.26, 3.4.23.28, 3.4.23.29, 3.4.23.3, 3.4.23.30, 3.4.23.31, 3.4.23.32, 3.4.23.34, 3.4.23.40, 3.4.23.41, 3.4.23.42, 3.4.23.44, 3.4.23.47, 3.4.23.49, 3.4.23.5, 3.4.24.1, 3.4.24.11, 3.4.24.12, 3.4.24.15, 3.4.24.17, 3.4.24.18, 3.4.24.20, 3.4.24.21, 3.4.24.22, 3.4.24.23, 3.4.24.24, 3.4.24.25, 3.4.24.26, 3.4.24.27, 3.4.24.28, 3.4.24.29, 3.4.24.30, 3.4.24.31, 3.4.24.33, 3.4.24.34, 3.4.24.35, 3.4.24.36, 3.4.24.37, 3.4.24.38, 3.4.24.39, 3.4.24.40, 3.4.24.41, 3.4.24.42, 3.4.24.43, 3.4.24.44, 3.4.24.45, 3.4.24.46, 3.4.24.47, 3.4.24.48, 3.4.24.49, 3.4.24.50, 3.4.24.51, 3.4.24.52, 3.4.24.53, 3.4.24.54, 3.4.24.6, 3.4.24.60, 3.4.24.61, 3.4.24.62, 3.4.24.63, 3.4.24.65, 3.4.24.66, 3.4.24.67, 3.4.24.69, 3.4.24.72, 3.4.24.73, 3.4.24.74, 3.4.24.78, 3.4.24.81, 3.4.24.83, 3.4.24.85, 3.4.25.1, 5.3.4.1
   protein polypeptide chain <=> a peptide  (intracellular)
   Genes: MetaCyc_GHIT_3463_MONOMER or MetaCyc_GHIT_1288_MONOMER or MetaCyc_GHIT_2036_MONOMER or MetaCyc_GHIT_1728_MONOMER or MetaCyc_GHIT_3146_MONOMER or MetaCyc_GHIT_2074_MONOMER or MetaCyc_GHIT_457_MONOMER or MetaCyc_GHIT_1998_MONOMER or MetaCyc_GHIT_1996_MONOMER or MetaCyc_GHIT_1014_MONOMER

462. MNXR61783_i, EC 3.4.21.83, 3.4.24.16, 3.4.24.70
   oligopeptide <=> a peptide  (intracellular)
   Genes: MetaCyc_GHIT_3614_MONOMER or MetaCyc_GHIT_2036_MONOMER

463. MNXR61744_i, EC 3.4.11.18
   H2O + a protein with N-terminal methionine <=> L-methionine zwitterion + a peptide  (intracellular)
   Genes: MetaCyc_GHIT_1104_MONOMER

464. MNXR61474_i, EC 1.8.4.12
   thioredoxin + a protein-L-methionine-(R)-S-oxide <=> thioredoxin disulfide + H2O + L-methionine zwitterion  (intracellular)
   Genes: MetaCyc_GHIT_2363_MONOMER or MetaCyc_GHIT_2721_MONOMER

465. MNXR63596_i, EC 1.8.4.11
   thioredoxin + a protein-L-methionine-(S)-S-oxide <=> thioredoxin disulfide + H2O + L-methionine zwitterion  (intracellular)
   Genes: MetaCyc_GHIT_2021_MONOMER or MetaCyc_GHIT_2035_MONOMER

466. L-methionine:thioredoxin-disulfide S-oxidoreductase [L-methionine (R)-S-oxide-forming], EC 1.8.4.14
   thioredoxin + L-methionine (R)-S-oxide zwitterion <=> thioredoxin disulfide + H2O + L-methionine zwitterion  (intracellular)
   Genes: MetaCyc_GHIT_2363_MONOMER

467. 2'-Deoxyribonucleoside diphosphate:oxidized-thioredoxin 2'-oxidoreductase, EC 1.17.4.1
   thioredoxin + ribonucleoside diphosphate <=> thioredoxin disulfide + H2O + 2'-deoxyribonucleoside diphosphate  (intracellular)
   Genes: MetaCyc_GHIT_1562_MONOMER or MetaCyc_GHIT_1563_MONOMER

468. MNXR63944_i, EC 2.8.1.-
   H(+) + thioredoxin disulfide + HSO(3)(-) + hydrogen sulfide <=> thioredoxin + trioxidosulfanidosulfate(1-)  (intracellular)
   Genes: MetaCyc_GHIT_1933_MONOMER

469. MNXR64198_i
   thioredoxin <=> thioredoxin disulfide + 2 e(-)  (intracellular)

470. MNXR61807_i, EC 3.4.24.-, 3.4.24.55, 3.4.24.76, 3.4.24.77
   H2O + protein polypeptide chain <=> a peptide  (intracellular)
   Genes: MetaCyc_GHIT_2036_MONOMER

471. MNXR61786_i, EC 3.4.21.89
   H2O + a peptide with a leader sequence <=> a leader sequence + a peptide  (intracellular)
   Genes: MetaCyc_GHIT_2574_MONOMER

472. MNXR61809_i, EC 3.4.24.57
   H2O + a O-sialoglycoprotein <=> a peptide  (intracellular)
   Genes: MetaCyc_GHIT_2075_MONOMER or MetaCyc_GHIT_768_MONOMER

473. MNXR61757_i, EC 3.4.14.5
   H2O + polypeptide <=> a peptide + dipeptide  (intracellular)
   Genes: MetaCyc_GHIT_3102_MONOMER

474. MNXR61750_i, EC 3.4.13.19
   dipeptide <=> 2 an L-amino acid  (intracellular)
   Genes: MetaCyc_GHIT_1859_MONOMER

475. MNXR61958_i, EC 2.3.2.2
   5-L-glutamyl amino acid + a peptide <=> a (5-L-glutamyl)-L-peptide + an L-amino acid  (intracellular)
   Genes: MetaCyc_GHIT_575_MONOMER

476. MNXR61739_i, EC 3.4.11.1, 3.4.11.14, 3.4.11.16, 3.4.11.9, 3.4.16.5, 3.4.17.1, 3.4.17.18, 3.4.17.19
   H2O + a peptide <=> an L-amino acid + a peptide  (intracellular)
   Genes: MetaCyc_GHIT_294_MONOMER or MetaCyc_GHIT_1443_MONOMER

477. MNXR61747_i, EC 3.4.11.5
   L-proline + a peptide <=> a L-prolyl peptide + H2O  (intracellular)
   Genes: MetaCyc_GHIT_3644_MONOMER

478. MNXR63920_i, EC 2.4.1.129
   H(+) + a peptidoglycan dimer (meso-diaminopimelate containing) + Undecaprenyl diphosphate <=> 2 N-acetylmuramoyl-L-alanyl-D-glutamyl-meso-2,6-diaminopimelyl-D-alanyl-D-alanine-diphosphoundecaprenyl-N-acetylglucosamine  (intracellular)
   Genes: MetaCyc_GHIT_411_MONOMER or MetaCyc_GHIT_659_MONOMER or MetaCyc_GHIT_1024_MONOMER or MetaCyc_GHIT_3371_MONOMER

479. MNXR62355_i, EC 2.4.1.129
   H(+) + a peptidoglycan dimer (tetrapeptide) + Undecaprenyl diphosphate <=> 2 N-acetylmuramoyl-L-alanyl-D-isoglutaminyl-N-(β-D-asparaginyl)-L-lysyl-D-alanine-diphosphoundecaprenyl-N-acetylglucosamine  (intracellular)
   Genes: MetaCyc_GHIT_411_MONOMER or MetaCyc_GHIT_659_MONOMER or MetaCyc_GHIT_1024_MONOMER or MetaCyc_GHIT_3371_MONOMER

480. superoxide:superoxide oxidoreductase, EC 1.15.1.1
   2 H(+) + 2 superoxide <=> hydrogen peroxide + dioxygen  (intracellular)
   Genes: MetaCyc_GHIT_1106_MONOMER or MetaCyc_GHIT_2636_MONOMER

481. MNXR61914_i, EC 1.9.3.1
   2 H2O + 4 ferricytochrome c <=> 4 a reduced c-type cytochrome + dioxygen  (intracellular)
   Genes: MetaCyc_GHIT_865_MONOMER or MetaCyc_GHIT_868_MONOMER or MetaCyc_GHIT_866_MONOMER or MetaCyc_GHIT_2553_MONOMER or MetaCyc_GHIT_2622_MONOMER or MetaCyc_GHIT_2624_MONOMER or MetaCyc_GHIT_2625_MONOMER

482. MNXR61999_i, EC 1.1.2.3
   (S)-lactate + 2 ferricytochrome c <=> 2 a reduced c-type cytochrome + pyruvate  (intracellular)
   Genes: MetaCyc_GHIT_1130_MONOMER

483. MNXR62050_i, EC 1.7.2.5
   H2O + 2 ferricytochrome c + dinitrogen oxide <=> 2 H(+) + 2 a reduced c-type cytochrome + 2 nitric oxide  (intracellular)
   Genes: MetaCyc_GHIT_1540_MONOMER

484. MNXR63084_i
   a reduced c-type cytochrome + an oxidized cytochrome c554 <=> a reduced cytochrome c554 + ferricytochrome c  (intracellular)

485. MNXR63083_i, EC 1.7.2.-
   3 H(+) + a reduced c-type cytochrome + nitric oxide <=> ferricytochrome c + hydroxylamine  (intracellular)

486. MNXR62554_i, EC 1.7.2.4
   H2O + 2 ferricytochrome c + dinitrogen <=> 2 H(+) + 2 a reduced c-type cytochrome + dinitrogen oxide  (intracellular)

487. MNXR62051_i, EC 1.7.2.1
   H2O + nitric oxide + ferricytochrome c <=> 2 H(+) + nitrite + a reduced c-type cytochrome  (intracellular)

488. MNXR61976_i, EC 1.7.2.-
   H2O + 2 ferricytochrome c + hydroxylamine <=> 5 H(+) + nitrite + 2 a reduced c-type cytochrome  (intracellular)

489. MNXR22557_i
   pyruvate + hydroxylamine <=> H2O + pyruvate oxime  (intracellular)

490. ammonia monooxygenase, EC 1.14.99.39
   H2O + hydroxylamine + an oxidized electron acceptor <=> NH4(+) + AH2 + dioxygen  (intracellular)

491. MNXR62680_i, EC 1.3.99.-
   AH2 + (2E)-3-[(3aS,4S,5R,7aS)-5-hydroxy-7a-methyl-1-oxo-octahydro-1H-inden-4-yl]prop-2-enoyl-CoA <=> 5-hydroxy-3-[(3aS,4S,5R,7aS)-7a-methyl-1,5-dioxo-octahydro-1H-inden-4-yl]propanoyl-CoA + an oxidized electron acceptor  (intracellular)

492. MNXR22342_i, EC 1.1.1.145
   H(+) + NADPH + 3-[(3aS,4S,7aS)-7a-methyl-1,5-dioxo-octahydro-1H-inden-4-yl]propanoyl-CoA <=> 5-hydroxy-3-[(3aS,4S,5R,7aS)-7a-methyl-1,5-dioxo-octahydro-1H-inden-4-yl]propanoyl-CoA + NADP(+)  (intracellular)

493. MNXR62516_i, EC 1.2.1.-
   H(+) + H(+) + apo-4'-lycopenoate + NADPH <=> apo-4'-lycopenal + H2O + NADP(+)  (intracellular)
   Genes: MetaCyc_GHIT_1685_MONOMER

494. RXN-14023
   glycolaldehyde + H(+) + NADPH <=> ethylene glycol + NADP(+)  (intracellular)
   Genes: MetaCyc_GHIT_1685_MONOMER

495. MNXR3146_i, EC 1.1.1.86
   H(+) + (S)-2-hydroxy-2-ethyl-3-oxobutanoate + NADPH <=> (2R,3R)-2,3-dihydroxy-3-methylpentanoate + NADP(+)  (intracellular)
   Genes: MetaCyc_GHIT_668_MONOMER

496. RXN-14014
   (4S)-4-hydroxy-2,3,4,5-tetrahydro-(2S)-dipicolinate + NADPH + H(+) <=> (S)-2,3,4,5-tetrahydrodipicolinate(2-) + NADP(+) + H2O  (intracellular)
   Genes: MetaCyc_GHIT_2679_MONOMER

497. NADPH:quinone oxidoreductase, EC 1.6.5.10, 1.6.5.2
   H(+) + a quinone + NADPH <=> a quinol + NADP(+)  (intracellular)
   Genes: MetaCyc_GHIT_2421_MONOMER

498. MNXR24265_i, EC 1.6.5.-
   3 H(+) + methyl-1,4-benzoquinone + NADPH <=> methyl-1,4-benzoquinol + NADP(+)  (intracellular)
   Genes: MetaCyc_GHIT_2421_MONOMER

499. MNXR6719_i, EC 1.1.1.128, 1.1.1.264
   H(+) + NADPH + 5-dehydro-D-gluconate <=> L-idonate + NADP(+)  (intracellular)

500. MNXR63286_i, EC 1.14.99.-
   H2O + NADP(+) + zeinoxanthin <=> H(+) + alpha-carotene + dioxygen + NADPH  (intracellular)
   Genes: MetaCyc_GHIT_951_MONOMER

501. MNXR21085_i
   H(+) + 2-hydroxy-5-carboxymuconate-6-semialdehyde <=> 3,4-dihydroxybenzoate + dioxygen  (intracellular)

502. MNXR22261_i, EC 1.4.3.19
   H(+) + 2-iminoacetate + hydrogen peroxide <=> glycine + dioxygen  (intracellular)
   Genes: MetaCyc_GHIT_2098_MONOMER

503. MNXR63160_i, EC 3.4.11.2
   H2O + 4-hydroxy-2-nonenal-[Cys-Gly] conjugate <=> glycine + 4-hydroxy-2-nonenal-[L-Cys] conjugate  (intracellular)
   Genes: MetaCyc_GHIT_2162_MONOMER

504. MNXR36124_i, EC 3.4.11.2
   S-alkyl-L-cysteine + glycine <=> a [Cys-Gly]-S-conjugate + H2O  (intracellular)
   Genes: MetaCyc_GHIT_2162_MONOMER

505. MNXR26467_i, EC 1.7.3.3
   H(+) + urate + H2O + dioxygen <=> 5-hydroxyisouric acid + hydrogen peroxide  (intracellular)

506. MNXR61977_i, EC 1.14.99.3
   2 H(+) + 3 AH2 + heme b + 3 dioxygen <=> Fe(2+) + 3 H2O + biliverdin(2-) + carbon monoxide + 3 an oxidized electron acceptor  (intracellular)
   Genes: MetaCyc_GHIT_2673_MONOMER

507. MNXR62000_i
   pyruvate + AH2 <=> (S)-lactate + an oxidized electron acceptor  (intracellular)
   Genes: MetaCyc_GHIT_1130_MONOMER

508. MNXR63946_i
   H(+) + H2O + (Z)-3-aminoacrylate + an oxidized electron acceptor <=> AH2 + (Z)-3-aminoperacrylic acid  (intracellular)

509. MNXR11020_i, EC 1.1.3.6
   cholesterol + dioxygen <=> hydrogen peroxide + cholest-5-en-3-one  (intracellular)
   Genes: MetaCyc_GHIT_537_MONOMER

510. MNXR22310_i, EC 5.3.3.1
   cholest-4-en-3-one <=> cholest-5-en-3-one  (intracellular)
   Genes: MetaCyc_GHIT_537_MONOMER

511. 5,6,7,8-Tetrahydrobiopterin:NADP+ oxidoreductase, EC 1.5.1.33
   5,6,7,8-tetrahydrobiopterin + 2 NADP(+) <=> 2 H(+) + biopterin + 2 NADPH  (intracellular)
   Genes: MetaCyc_GHIT_772_MONOMER

512. D-Gluconate:NADP+ 5-oxidoreductase, EC 1.1.1.69
   H(+) + NADPH + 5-dehydro-D-gluconate <=> D-gluconate + NADP(+)  (intracellular)
   Genes: MetaCyc_GHIT_168_MONOMER

513. reduced-riboflavin:NADP+ oxidoreductase, EC 1.5.1.30, 1.5.1.41
   2 H(+) + riboflavin + NADPH <=> H(+) + reduced riboflavin + NADP(+)  (intracellular)
   Genes: MetaCyc_GHIT_2335_MONOMER

514. MNXR62989_i, EC 1.1.1.100
   H(+) + NADPH + 3-oxo-docosapentaenoyl-CoA <=> NADP(+) + 3-hydroxy-docosapentaenoyl-CoA  (intracellular)
   Genes: MetaCyc_GHIT_116_MONOMER or MetaCyc_GHIT_1670_MONOMER

515. MNXR21506_i, EC 1.1.1.100
   H(+) + a 3-oxo-glutaryl-[acp] methyl ester + NADPH <=> a 3R-hydroxyglutaryl-[acp] methyl ester + NADP(+)  (intracellular)
   Genes: MetaCyc_GHIT_1670_MONOMER

516. MNXR21507_i, EC 4.2.1.59
   a 3R-hydroxyglutaryl-[acp] methyl ester <=> an enoylglutaryl-[acp] methyl ester + H2O  (intracellular)

517. MNXR19616_i, EC 1.1.1.100
   H(+) + NADPH + a 3-oxoacyl-[acp] <=> NADP(+) + a (3R)-3-hydroxyacyl-[acyl-carrier protein]  (intracellular)
   Genes: MetaCyc_GHIT_116_MONOMER or MetaCyc_GHIT_1670_MONOMER

518. MNXR19611_i, EC 4.2.1.59
   H2O + a trans-2-enoyl-[acyl-carrier protein] <=> a (3R)-3-hydroxyacyl-[acyl-carrier protein]  (intracellular)

519. MNXR23888_i, EC 1.1.1.100
   H(+) + a 3-oxo-petroslinoyl-[acp] + NADPH <=> a (R)-3-hydroxypetroselinoyl-[acp] + NADP(+)  (intracellular)
   Genes: MetaCyc_GHIT_116_MONOMER

520. MNXR61515_i, EC 2.3.2.13
   an alkylamine + a [protein]-L-glutamine <=> NH4(+) + a protein-N5-alkylglutamine  (intracellular)
   Genes: MetaCyc_GHIT_1175_MONOMER

521. MNXR49244_i, EC 1.1.5.-
   pyruvate + an electron-transfer-related quinol <=> an electron-transfer-related quinone + (R)-lactate  (intracellular)
   Genes: MetaCyc_GHIT_1600_MONOMER

522. MNXR61446_i, EC 1.1.2.5
   2 H(+) + 2 a reduced cytochrome c-553 + pyruvate <=> 2 an oxidized cytochrome c-553 + (R)-lactate  (intracellular)
   Genes: MetaCyc_GHIT_1600_MONOMER

523. MNXR52112_i, EC 1.3.5.4
   succinate(2-) + a menaquinone <=> a menaquinol + fumarate(2-)  (intracellular)
   Genes: MetaCyc_GHIT_1497_MONOMER

524. MNXR63934_i, EC 1.3.5.3
   protoporphyrinogen(2-) + 3 a menaquinone <=> 3 a menaquinol + Protoporphyrin  (intracellular)

525. MNXR22505_i, EC 4.3.2.1
   L-canavanine + fumarate(2-) <=> canavaninosuccinate  (intracellular)
   Genes: MetaCyc_GHIT_251_MONOMER

526. MNXR20784_i, EC 6.3.4.5
   H(+) + canavaninosuccinate + diphosphate(3-) + AMP <=> O-ureidohomoserine + ATP + L-aspartate(1-)  (intracellular)
   Genes: MetaCyc_GHIT_2626_MONOMER

527. MNXR9881_i, EC 3.6.1.5
   2 H2O + CTP(3-) <=> H(+) + 2 H(+) + CMP + 2 phosphate  (intracellular)

528. MNXR24844_i, EC 2.7.7.72
   ATP + a tRNA precursor + 2 CTP(3-) <=> 3 diphosphate(3-) + a tRNA containing a 3' CCA end  (intracellular)
   Genes: MetaCyc_GHIT_773_MONOMER

529. MNXR55347_i, EC 6.2.1.3
   diphosphate(3-) + AMP + α-linolenoyl-CoA <=> CoA + ATP + alpha-linolenate  (intracellular)
   Genes: MetaCyc_GHIT_1074_MONOMER

530. MNXR62726_i, EC 6.2.1.3
   diphosphate(3-) + AMP + eicosapentaenoyl-CoA <=> CoA + all-cis-5,8,11,14,17-icosapentaenoate + ATP  (intracellular)
   Genes: MetaCyc_GHIT_1074_MONOMER

531. MNXR1994_i, EC 6.2.1.3
   caprate + CoA + ATP <=> diphosphate(3-) + AMP + decanoyl-CoA  (intracellular)

532. MNXR63112_i, EC 1.3.8.7
   an oxidized electron-transfer flavoprotein + decanoyl-CoA <=> a reduced electron-transfer flavoprotein + trans-dec-2-enoyl-CoA  (intracellular)
   Genes: MetaCyc_GHIT_2262_MONOMER or MetaCyc_GHIT_3449_MONOMER

533. MNXR36760_i, EC 1.3.8.5
   an oxidized electron-transfer flavoprotein + 2-methylbutanoyl-CoA <=> a reduced electron-transfer flavoprotein + 2-methylbut-2-enoyl-CoA  (intracellular)

534. MNXR62459_i, EC 1.3.8.7
   an oxidized electron-transfer flavoprotein + a medium-chain 2,3,4-saturated fatty acyl CoA <=> a reduced electron-transfer flavoprotein + a medium-chain trans-2,3-dehydroacyl-CoA  (intracellular)
   Genes: MetaCyc_GHIT_2262_MONOMER or MetaCyc_GHIT_3449_MONOMER

535. MNXR61857_i, EC 1.3.8.-
   an oxidized electron-transfer flavoprotein + a 2,3,4-saturated fatty acyl CoA <=> a reduced electron-transfer flavoprotein + a trans-2-enoyl-CoA  (intracellular)
   Genes: MetaCyc_GHIT_2262_MONOMER or MetaCyc_GHIT_3449_MONOMER

536. MNXR22911_i, EC 4.2.1.119
   H2O + a trans-2-enoyl-CoA <=> a (3R)-3-hydroxyacyl-CoA  (intracellular)
   Genes: MetaCyc_GHIT_2401_MONOMER

537. MNXR22956_i, EC 4.2.1.17
   a cis-2-enoyl-CoA + H2O <=> a (3R)-3-hydroxyacyl-CoA  (intracellular)
   Genes: MetaCyc_GHIT_2401_MONOMER

538. MNXR20609_i, EC 5.1.2.3
   a (3R)-3-hydroxyacyl-CoA <=> a (3S)-3-hydroxyacyl-CoA  (intracellular)